Pathway: Lysine degradation - Bradyrhizobium brasilense 5G1B
KEGG pathway baut00310
Organism: Bradyrhizobium brasilense 5G1B (Prokaryotes > Bacteria > Alphaproteobacteria > Bradyrhizobium)
Derived from the reference map by orthology, which does not show that the pathway is active here.
Class: Metabolism > Amino acid metabolism

Reactions:
  5-Oxopentanoate <=> Glutarate. 5-Oxopentanoate + NAD+ + H2O <=> Glutarate + NADH + H+ (R02401, EC 1.2.1.20). Catalysed by succinate-semialdehyde dehydrogenase / glutarate-semialdehyde dehydrogenase: QA635_00120.
  Glutaryl-CoA => Crotonoyl-CoA. Glutaryl-CoA + Electron-transferring flavoprotein <=> Crotonoyl-CoA + Reduced electron-transferring flavoprotein + CO2 (R02488, EC 1.3.8.6). Catalysed by glutaryl-CoA dehydrogenase: QA635_30865.
  Crotonoyl-CoA => (S)-3-Hydroxybutanoyl-CoA. (S)-3-Hydroxybutanoyl-CoA <=> Crotonoyl-CoA + H2O (R03026, EC 4.2.1.17). Catalysed by enoyl-CoA hydratase: QA635_28250; 3-hydroxyacyl-CoA dehydrogenase / enoyl-CoA hydratase / 3-hydroxybutyryl-CoA epimerase: QA635_10230, QA635_38565.
  (S)-3-Hydroxybutanoyl-CoA <=> Acetoacetyl-CoA. (S)-3-Hydroxybutanoyl-CoA + NAD+ <=> Acetoacetyl-CoA + NADH + H+ (R01975, EC 1.1.1.35). Catalysed by 3-hydroxyacyl-CoA dehydrogenase / enoyl-CoA hydratase / 3-hydroxybutyryl-CoA epimerase: QA635_10230, QA635_38565.
  Acetoacetyl-CoA => Acetyl-CoA. 2 Acetyl-CoA <=> CoA + Acetoacetyl-CoA (R00238, EC 2.3.1.9). Catalysed by acetyl-CoA C-acetyltransferase: QA635_10225, QA635_14505, QA635_19165, QA635_25300, QA635_25395, QA635_28850, QA635_38570, QA635_40860.
  D-Lysine <=> 6-Amino-2-oxohexanoate (R13034). Catalysed by D-lysine oxidase: QA635_23555.
  [Dihydrolipoyllysine-residue succinyltransferase] S-glutaryldihydrolipoyllysine => Glutaryl-CoA. Glutaryl-CoA + Enzyme N6-(dihydrolipoyl)lysine <=> CoA + [Dihydrolipoyllysine-residue succinyltransferase] S-glutaryldihydrolipoyllysine (R02571, EC 2.3.1.61). Catalysed by 2-oxoglutarate dehydrogenase E2 component (dihydrolipoamide succinyltransferase): odhB (QA635_02165).
  Enzyme N6-(dihydrolipoyl)lysine => Enzyme N6-(lipoyl)lysine. Enzyme N6-(dihydrolipoyl)lysine + NAD+ <=> Enzyme N6-(lipoyl)lysine + NADH + H+ (R07618, EC 1.8.1.4). Catalysed by dihydrolipoyl dehydrogenase: lpdA (QA635_02175), lpdA (QA635_21475).
  L-Lysine <=> (3S)-3,6-Diaminohexanoate (R00461, EC 5.4.3.2). Catalysed by lysine 2,3-aminomutase: QA635_23205.
  D-Lysine <=> 6-Amino-2-oxohexanoate. D-Lysine + 2-Oxo acid <=> 6-Amino-2-oxohexanoate + D-Amino acid (R02851, EC 2.6.1.21). Catalysed by D-alanine transaminase: QA635_36505.
  4-Trimethylammoniobutanal => 4-Trimethylammoniobutanoate. 4-Trimethylammoniobutanal + NAD+ + H2O <=> 4-Trimethylammoniobutanoate + NADH + H+ (R03283, EC 1.2.1.3). Catalysed by aldehyde dehydrogenase (NAD+): QA635_07720, QA635_29355, QA635_29425, QA635_31410, QA635_36595.
